A KEGG organism pathway
Organism: Acidovorax sp. RAC01 (Prokaryotes > Bacteria > Betaproteobacteria > Acidovorax)
Genes are placed on KEGG's reference pathway by orthology. The organism may not use every step.

Reactions:
- 1D-myo-Inositol 3-phosphate => myo-Inositol. 1D-myo-Inositol 3-phosphate + H2O <=> myo-Inositol + Orthophosphate (R01187, EC 3.1.3.25). Catalysed by myo-inositol-1(or 4)-monophosphatase: BSY15_338.
- Inositol 1-phosphate => myo-Inositol. Inositol 1-phosphate + H2O <=> myo-Inositol + Orthophosphate (R01185, EC 3.1.3.25). Catalysed by myo-inositol-1(or 4)-monophosphatase: BSY15_338.
- 3-Oxopropanoate => Acetyl-CoA. 3-Oxopropanoate + CoA + NAD+ <=> Acetyl-CoA + CO2 + NADH + H+ (R00705, EC 1.2.1.18, 1.2.1.27). Catalysed by malonate-semialdehyde dehydrogenase (acetylating) / methylmalonate-semialdehyde dehydrogenase: mmsA (BSY15_1364), mmsA (BSY15_3394).
- 3-Oxopropanoate => Acetyl-CoA. 3-Oxopropanoate + CoA + NADP+ <=> Acetyl-CoA + CO2 + NADPH + H+ (R00706, EC 1.2.1.18). Catalysed by malonate-semialdehyde dehydrogenase (acetylating) / methylmalonate-semialdehyde dehydrogenase: mmsA.
- Glycerone phosphate => D-Glyceraldehyde 3-phosphate. D-Glyceraldehyde 3-phosphate <=> Glycerone phosphate (R01015, EC 5.3.1.1). Catalysed by triosephosphate isomerase (TIM): tpiA (BSY15_2687).
- myo-Inositol 4-phosphate => myo-Inositol. myo-Inositol 4-phosphate + H2O <=> myo-Inositol + Orthophosphate (R01186, EC 3.1.3.25). Catalysed by myo-inositol-1(or 4)-monophosphatase: BSY15_338.

The pathway described above: Inositol phosphate metabolism - Acidovorax sp. RAC01
KEGG pathway acra00562
Class: Metabolism > Carbohydrate metabolism
